Heme synthesis in Streptococcus pneumoniae 2070005
Subsystem of AGORA2 Streptococcus pneumoniae 2070005, a genome-scale metabolic model of Streptococcus pneumoniae 2070005, version 2.01. It holds 7 reactions and 1 gene.

reaction | equation | compartment | EC | gene rule | PMID
Ferrochelatase, Cytosol | Fe2+ + Protoporphyrin -> 2 H+ + Protoheme | cytosol | - | - | -
glutamate-1-semialdehyde aminotransferase | L-Glutamate 1-semialdehyde <-> 5-Amino-4-oxopentanoate | cytosol | 5.4.3.8 | - | -
Porphobilinogen Synthase | 2 5-Amino-4-oxopentanoate -> 2 H2O + H+ + Porphobilinogen | cytosol | 4.2.1.24 | - | -
Hydroxymethylbilane Synthase | H2O + 4 Porphobilinogen -> Hydroxymethylbilane + 4 Ammonium | cytosol | 2.5.1.61, 4.3.1.8 | - | -
Uroporphyrinogen-Iii Synthase | Hydroxymethylbilane -> H2O + Uroporphyrinogen III | cytosol | 4.2.1.75 | - | -
Uroporphyrinogen Decarboxylase (Uroporphyrinogen Iii) | 4 H+ + Uroporphyrinogen III -> 4 CO2 + Coproporphyrinogen III | cytosol | 4.1.1.37 | - | -
Coproporphyrinogen Oxidase (O2 Required) | Coproporphyrinogen III + 2 H+ + O2 -> 2 CO2 + 2 H2O + Protoporphyrinogen IX | cytosol | 1.3.3.3 | AMCSP11_RS09910 | -